One subsystem of SRR9221975.asm1 (Gibbons-Lab/2021_microbiome_course_data), a genome-scale metabolic model of an organism or community that the file does not name: 7 reactions and 5 genes.
The model file names no subsystems; reactions are grouped by the subsystem or pathway that their identifiers have in BiGG, VMH, KEGG or MetaCyc, so a group may be only a fragment of its pathway.

1. DACL
   4-aminobenzoate-glutamate + H2O + H+ <=> 4-Aminobenzoate + D-Glutamate  (cytosol)

2. Dihydropteroate synthase
   2 Amino 4 hydroxy 6 hydroxymethyl 7 8 dihydropteridine + 4-Aminobenzoate => Dihydropteroate + H2O  (cytosol)
   Genes: k79_138_26

3. Dihydrofolate:NAD+ oxidoreductase, EC 1.5.1.3
   Folate + H+ + NADH => 7,8-Dihydrofolate + NAD+  (cytosol)
   Genes: k79_92_152 or k79_92_153

4. Dihydroneopterin aldolase
   Dihydroneopterin => 2 Amino 4 hydroxy 6 hydroxymethyl 7 8 dihydropteridine + Glycolaldehyde  (cytosol)
   Genes: k79_138_27 or k79_138_28

5. PABB, EC 2.6.1.85
   Chorismate + Ammonium => 4-amino-4-deoxychorismate + H2O  (cytosol)

6. 5,6,7,8-Tetrahydrofolate:NAD+ oxidoreductase, EC 1.5.1.3
   Folate + 2 H+ + 2 NADH => 2 NAD+ + 5,6,7,8-Tetrahydrofolate  (cytosol)
   Genes: k79_92_152 or k79_92_153

7. 5,6,7,8-Tetrahydrofolate:NADP+ oxidoreductase, EC 1.5.1.3
   Folate + 2 H+ + 2 NADPH => 2 NADP+ + 5,6,7,8-Tetrahydrofolate  (cytosol)
   Genes: k79_92_152 or k79_92_153

Genes: k79_92_152, k79_92_153, k79_138_27, k79_138_28, k79_138_26

Subsystem: Folate biosynthesis